AGORA2 Campylobacter coli 90 3: Inositol phosphate metabolism
Organism: Campylobacter coli 90 3
5 reactions and 6 genes.

reaction | equation | compartment | EC | gene rule | PMID
HMR_6549: 1-Phosphatidyl-1D-Myo-Inositol-3, 4-Bisphosphate 4-Phosphohydrolase | H2O + 1-phosphatidyl-1D-myo-inositol 3,4-bisphosphate(5-) -> 1-phosphatidyl-1D-myo-inositol 3-phosphate(3-) + phosphate | cytosol | 3.1.3.66 | CCO10_RS06195 | -
MI145PK: Inositol-1, 4, 5-Trisphosphate 3-Kinase | ATP + 1D-myo-inositol 1,4,5-trisphosphate(6-) -> ADP + H+ + 1D-myo-inositol 1,3,4,5-tetrakisphosphate(8-) | cytosol | - | WP_002783776.1 or CCO10_RS04775 | -
MI34PP: Inositol-3, 4-Bisphosphate 4-Phosphatase | H2O + 1D-myo-Inositol 3,4-bisphosphate -> 1D-myo-inositol 3-phosphate(2-) + phosphate | cytosol | 3.1.3.66 | CCO10_RS06195 | -
MINOHPPH: myo-Inositol-hexakisphosphate 6-phosphohydrolase | H2O + myo-inositol hexakisphosphate(12-) <-> myo-inositol 1,3,4,5,6-pentakisphosphate(10-) + phosphate | cytosol | - | CCO10_RS03490 or CCO10_RS07455 | -
PMIPPT: ATP:1-phosphatidyl-1D-myo-inositol-4-phosphate 5-phosphotransferase | ATP + 1-phosphatidyl-1D-myo-inositol 4-phosphate(3-) <-> ADP + H+ + phosphatidylinositol 4,5-bisphosphate | cytosol | - | WP_002783139.1 | -